Starch and sucrose metabolism in Desulfovibrio fairfieldensis (metagenomic species pangenome msp_0295)
Subsystem of Gut microbiome atlas model msp_0295, a genome-scale metabolic model of Desulfovibrio fairfieldensis (metagenomic species pangenome msp_0295). It holds 18 reactions.
The model file names no subsystems; reactions are grouped by the subsystem or pathway that their identifiers have in BiGG, VMH, KEGG or MetaCyc, so a group may be only a fragment of its pathway.

reaction | equation | compartment | EC | gene rule | PMID
rxn00020: beta-D-Glucoside glucohydrolase | H2O + CELB -> 2 beta-D-Glucose | cytosol | 3.2.1.21 | - | -
rxn00222: 1,4-beta-D-Glucan glucohydrolase | H2O + CELB -> 2 D-Glucose | cytosol | 3.2.1.74, 3.2.1.21 | - | -
rxn08126: Amylomaltase (maltotriose) | Maltose + Amylotriose <-> D-Glucose + Maltotetraose | cytosol | 2.4.1.25 | - | -
rxn08127: Amylomaltase (maltotetraose) | Maltose + Maltotetraose <-> D-Glucose + Maltopentaose | cytosol | 2.4.1.25 | - | -
rxn08128: Amylomaltase (maltopentaose) | Maltose + Maltopentaose <-> D-Glucose + Maltohexaose | cytosol | 2.4.1.25 | - | -
rxn01007: UDP-D-glucuronate carboxy-lyase | H+ + UDPglucuronate <-> CO2 + UDP-xylose | cytosol | 4.1.1.35 | - | -
rxn01008: UDPglucuronate 4-epimerase | UDPglucuronate <-> UDPgalacturonate | cytosol | 5.1.3.6 | - | -
rxn05899: Protein-N(pai)-phosphohistidine:sugar N(pai)-phosphotransferase | H+ + Sucrose + Protein N-pros-phosphohistidine -> 6-Phosphosucrose + Protein histidine | cytosol | 2.7.1.69 | - | -
rxn02760: Sucrose 6-phosphate fructohydrolase | H2O + 6-Phosphosucrose -> D-glucose-6-phosphate + D-Fructose | cytosol | 3.2.1.26 | - | -
rxn06094: Dextrin 6-alpha-D-glucanohydrolase | H2O + Starch -> D-Glucose + Amylose | cytosol | 3.2.1.33 | - | -
rxn06096: 1,4-alpha-D-Glucan:orthophosphate alpha-D-glucosyltransferase | Phosphate + H+ + Starch <-> Glucose-1-phosphate + Amylose | cytosol | 2.4.1.1 | - | -
rxn00695: ATP:alpha-D-glucose-1-phosphate adenyltransferase | ATP + Glucose-1-phosphate <-> PPi + ADPglucose | cytosol | 2.7.7.27 | - | -
rxn00702: CTP:D-glucose-1-phosphate cytidylyltransferase | CTP + Glucose-1-phosphate <-> PPi + CDP-glucose | cytosol | 2.7.7.33 | - | -
rxn06316: Cyclomaltodextrin dextrin-hydrolase (decyclizing) | H2O + Cyclomaltodextrin -> Maltodextrin | cytosol | 3.2.1.54 | - | -
rxn06403: D-Glucoside glucohydrolase | H2O + D-Glucoside -> D-Glucose + ROH | cytosol | 3.2.1.21 | - | -
rxn06097: 1,4-alpha-D-Glucan maltohydrolase | Starch -> 4 D-Glucose + Maltose | cytosol | 3.2.1.2 | - | -
rxn00022: alpha-D-Glucoside glucohydrolase | H2O + Maltose -> 2 D-Glucose | cytosol | 3.2.1.20 | - | -
rxn01134: Maltose alpha-D-glucosylmutase | Maltose <-> TRHL | cytosol | 5.4.99.16 | - | -